Butanoate metabolism in Moraxella catarrhalis
Subsystem of 480.269 (emmamglass/ProbioticsAndWomensHealth), a genome-scale metabolic model of Moraxella catarrhalis. It holds 4 reactions and 1 gene.
The model file names no subsystems; reactions are grouped by the subsystem or pathway that their identifiers have in BiGG, VMH, KEGG or MetaCyc, so a group may be only a fragment of its pathway.
Identifiers like mct:MCR_1660 are KEGG genes, often of other species, which seem to stand in for this genome's matching genes.

reaction | equation | compartment | EC | gene rule | PMID
(S,S)-Butane-2,3-diol:NAD+ oxidoreductase | (S,S)-2,3-Butanediol + NAD <=> NADH + H+ + ACTN | cytosol | 1.1.1.76 | mct:MCR_1660 | -
Acetoin:NAD+ oxidoreductase | ACTN + NAD <=> DTYL + NADH + H+ | cytosol | 1.1.1.-, 1.1.1.304, 1.1.1.5 | mct:MCR_1660 | -
(R)-Acetoin:NAD+ oxidoreductase | (-)-acetoin + NAD <=> NADH + H+ + DTYL | cytosol | 1.1.1.303 | mct:MCR_1660 | -
(R,R)-Butane-2,3-diol:NAD+ oxidoreductase | BDOH + NAD <=> NADH + H+ + ACTN | cytosol | 1.1.1.4 | mct:MCR_1660 | -